# De Novo Triacylglycerol Biosynthesis TG(20:0/22:2(13Z,16Z)/18:3(9Z,12Z,15Z)) (PW135399)

Organism: Mus musculus
Category: Metabolic
Propagated by homology from PW020163

## Description
A triglyceride (TG, triacylglycerol, TAG, or triacylglyceride) is an ester derived from glycerol and three fatty acids. Triglycerides are the main constituents of body fat in humans and other animals, as well as vegetable fat. They are also present in the blood to enable the bidirectional transference of adipose fat and blood glucose from the liver, and are a major component of human skin oils. (Wikipedia) De novo biosynthesis of triglycerides is also known as the phosphatidic acid pathway, and it is mainly associated with the liver and adipose tissue. All membrane-localized enzymes are coloured dark green in the image. First, dihydroxyacetone phosphate (or glycerone phosphate) from glycolysis is used by the cytosolic enzyme glycerol-3-phosphate dehydrogenase [NAD(+)] to synthesize sn-glycerol 3-phosphate. Second, the mitochondrial outer membrane enzyme glycerol-3-phosphate acyltransferase esterifies an acyl-group to the sn-1 position of sn-glycerol 3-phosphate to form 1-acyl-sn-glycerol 3-phosphate (lysophosphatidic acid or LPA). The next three steps are localized to the endoplasmic reticulum membrane. The enzyme 1-acyl-sn-glycerol-3-phosphate acyltransferase converts LPA into phosphatidic acid (1,2-diacyl-sn-glycerol 3-phosphate) by esterifying an acyl-group to the sn-2 position of the glycerol backbone. Next, magnesium-dependent phosphatidate phosphatase catalyzes the conversion of phosphatidic acid into diacylglycerol. Last, the enzyme diacylglycerol O-acyltransferase synthesizes triacylglycerol from diacylglycerol and a fatty acyl-CoA.

## Reactions among these elements
1. Dihydroxyacetone phosphate + NADH => Glycerol 3-phosphate + NAD; catalyst: Glycerol-3-phosphate dehydrogenase [NAD(+)], cytoplasmic (Gpd1)
2. Eicosanoyl-CoA + Glycerol 3-phosphate => Coenzyme A + LysoPA(20:0/0:0); catalyst: Glycerol-3-phosphate acyltransferase (Gpam)
3. LysoPA(20:0/0:0) + Docosadienoyl-CoA => Coenzyme A + PA(20:0/22:2(13Z,16Z)); catalyst: 1-Acyl-sn-glycerol-3-phosphate acyltransferase (Agpat2)
4. PA(20:0/22:2(13Z,16Z)) + Water => DG(20:0/22:2(13Z,16Z)/0:0) + Phosphate; catalyst: Phosphatidate phosphatase (Lpin1)
5. DG(20:0/22:2(13Z,16Z)/0:0) + α-Linolenoyl-CoA => TG(20:0/22:2(13Z,16Z)/18:3(9Z,12Z,15Z)) + Coenzyme A; catalyst: Diacylglycerol O-acyltransferase

## Proteins
Glycerol-3-phosphate dehydrogenase [NAD(+)], cytoplasmic (Gpd1, P13707)

## Metabolites
Coenzyme A; DG(20:0/22:2(13Z,16Z)/0:0); Dihydroxyacetone phosphate; Docosadienoyl-CoA; Eicosanoyl-CoA; Glycerol 3-phosphate; Hydrogen Ion; LysoPA(20:0/0:0); NAD; NADH; PA(20:0/22:2(13Z,16Z)); Phosphate; TG(20:0/22:2(13Z,16Z)/18:3(9Z,12Z,15Z)); Water; α-Linolenoyl-CoA